AGORA2 Staphylococcus aureus M0396: Fatty acid oxidation
Organism: Staphylococcus aureus M0396
9 reactions and 8 genes.

1. acetyl-CoA C-acyltransferase (butanoyl-CoA) (r) (ACACT2r), EC 2.3.1.16
   Acetyl-CoA + Butanoyl-CoA ⇌ 3-Oxohexanoyl-CoA + CoA  (cytosol)
   Genes: (UI7_RS06485 or UI7_RS07525 or UI7_RS05840) or (UI7_RS07525 or UI7_RS06485)

2. acetyl-CoA C-acyltransferase (hexanoyl-CoA) (r) (ACACT3r), EC 2.3.1.16
   Acetyl-CoA + Hexanoyl-CoA (n-C6:0CoA) ⇌ 3-Oxooctanoyl-CoA + CoA  (cytosol)
   Genes: UI7_RS06485 or UI7_RS07525 or UI7_RS05840

3. acetyl-CoA C-acyltransferase (octanoyl-CoA) (r) (ACACT4r), EC 2.3.1.16
   Acetyl-CoA + Octanoyl-CoA (n-C8:0CoA) ⇌ 3-Oxodecanoyl-CoA + CoA  (cytosol)
   Genes: UI7_RS06485 or UI7_RS05840 or UI7_RS07525

4. acetyl-CoA C-acyltransferase (decanoyl-CoA) (r) (ACACT5r), EC 2.3.1.16
   Acetyl-CoA + Decanoyl-CoA (n-C10:0CoA) ⇌ 3-Oxododecanoyl-CoA + CoA  (cytosol)
   Genes: UI7_RS06485 or UI7_RS05840 or UI7_RS07525

5. acetyl-CoA C-acyltransferase (dodecanoyl-CoA) (r) (ACACT6r), EC 2.3.1.16
   Acetyl-CoA + Dodecanoyl-CoA (n-C12:0CoA) ⇌ 3-Oxotetradecanoyl-CoA + CoA  (cytosol)
   Genes: UI7_RS06485 or UI7_RS07525 or UI7_RS05840

6. acetyl-CoA C-acyltransferase (tetradecanoyl-CoA) (r) (ACACT7r), EC 2.3.1.16
   Acetyl-CoA + Tetradecanoyl-CoA (n-C14:0CoA) ⇌ 3-oxopalmitoyl-CoA(4-) + CoA  (cytosol)
   Genes: UI7_RS06485 or UI7_RS05840 or UI7_RS07525

7. Acetyl Coenzyme A Carboxylase (ACCOAC), EC 6.4.1.2
   Acetyl-CoA + ATP + Bicarbonate → ADP + H+ + Malonyl-CoA + phosphate  (cytosol)
   Genes: UI7_RS12535 or UI7_RS12540

8. Malonyl Coenzyme A-Acp Transacylase (MCOATA), EC 2.3.1.85
   acyl carrier protein + Malonyl-CoA ⇌ CoA + Malonyl-[acyl-carrier protein]  (cytosol)
   Genes: UI7_RS10380

9. Acetyl Coenzyme A Acp Transacylase (ACOATA), EC 2.3.1.38
   acyl carrier protein + Acetyl-CoA ⇌ Acetyl-ACP + CoA  (cytosol)
   Genes: UI7_RS09135 and UI7_RS09140